One subsystem of AGORA 1.03 Enterobacter aerogenes KCTC 2190, a genome-scale metabolic model of Enterobacter aerogenes KCTC 2190: 3 reactions and 7 genes.

1. Carboxylic Acid Dissociation
   CO2 + H2O <-> H+ + Bicarbonate  (cytosol)
   Genes: g.55.peg.2589 or g.55.peg.2312 or g.55.peg.1603 or g.55.peg.1732

2. Inorganic Triphosphatase, EC 3.6.1.25
   H2O + triphosphate(5-) -> H+ + phosphate + Diphosphate  (cytosol)

3. Peroxidase (Multiple Substrates), EC 1.11.1.21, 1.11.1.6, 1.11.1.7
   Hydrogen peroxide + methanol -> formaldehyde + 2 H2O  (cytosol)
   Genes: (g.55.peg.3314 or g.55.peg.4013 or g.55.peg.3633) or g.55.peg.3314

Subsystem: Miscellaneous